One subsystem of HOT1A3_2OrMore_gapfill_model_SEED_model (wosnat/HOT1A3-model), a genome-scale metabolic model of an organism or community that the file does not name: 3 reactions and 4 genes.
The model file names no subsystems; reactions are grouped by the subsystem or pathway that their identifiers have in BiGG, VMH, KEGG or MetaCyc, so a group may be only a fragment of its pathway.

reaction | equation | compartment | EC | gene rule | PMID
3 Hydroxybutanoate NAD plus oxidoreductase | NAD + (R)-3-Hydroxybutanoate <=> NADH + H+ + Acetoacetate | cytosol_0 | 1.1.1.30 | ACZ81_RS07005 | -
succinyl CoA acetoacetate CoA transferase | Succinyl-CoA + Acetoacetate <=> Succinate + Acetoacetyl-CoA | cytosol_0 | 2.8.3.5 | ACZ81_RS10090 or ACZ81_RS10085 | -
S 3 hydroxy 3 methylglutaryl CoA acetoacetate lyase acetyl CoA forming | HMG-CoA <=> Acetyl-CoA + Acetoacetate | cytosol_0 | 4.1.3.4 | ACZ81_RS08250 | -

Subsystem: Synthesis and degradation of ketone bodies